GCA_900637515.1 (dienerlab/2026_strain_course): 4,5-dichlorocatechol degradation
Organism: an organism or community that the file does not name
3 reactions and 1 gene.

- H+ + NADH + Maleylacetate => NAD + 3-Oxoadipate in the cytosol. 3-oxoadipate:NAD+ oxidoreductase (EC 1.3.1.32), encoded by LR134375_1_1434.
- H+ + NADPH + Maleylacetate => NADP + 3-Oxoadipate in the cytosol. 3-oxoadipate:NADP+ oxidoreductase (EC 1.3.1.32), encoded by LR134375_1_1434.
- H+ + NADH + 5-Methylmaleylacetate => NAD + 2-Methyl-3-oxoadipate in the cytosol. maleylacetate reductase (EC 1.3.1.32), encoded by LR134375_1_1434.